A KEGG organism pathway
Organism: Xanthomonas citri pv. citri mf20 (Prokaryotes > Bacteria > other Gammaproteobacteria > Xanthomonas) (part 6 of 8)
Projected from a reference pathway through KEGG orthologs, so not all of it need apply to this organism.

[Further reactions]
L-Glutamate <=> L-Glutamine. L-Glutamine + H2O <=> L-Glutamate + Ammonia (R00256, EC 6.3.5.5). Catalysed by carbamoyl-phosphate synthase large subunit: J172_02010; carbamoyl-phosphate synthase small subunit: J172_02008.
2-Oxoglutaramate <=> 2-Oxoglutarate. 2-Oxoglutaramate + H2O <=> 2-Oxoglutarate + Ammonia (R00269, EC 3.5.1.3). Catalysed by omega-amidase: J172_02485.
2-Oxoglutarate <=> L-Glutamate. 2 L-Glutamate + NADP+ <=> L-Glutamine + 2-Oxoglutarate + NADPH + H+ (R00114, EC 1.4.1.13). Catalysed by glutamate synthase (NADPH) large chain: J172_00137; glutamate synthase (NADPH) small chain: J172_00136.
L-Glutamate <=> (S)-1-Pyrroline-5-carboxylate. (S)-1-Pyrroline-5-carboxylate + NAD+ + 2 H2O <=> L-Glutamate + NADH + H+ (R00707, EC 1.2.1.88). Catalysed by RHH-type transcriptional regulator, proline utilization regulon repressor / proline dehydrogenase / delta 1-pyrroline-5-carboxylate dehydrogenase: J172_04058.
2-Oxoglutarate <=> L-Glutamate. L-Glutamate + NAD+ + H2O <=> 2-Oxoglutarate + Ammonia + NADH + H+ (R00243, EC 1.4.1.2). Catalysed by glutamate dehydrogenase: J172_02662.
Glyoxylate <=> Glycolate. Glycolate + NADP+ <=> Glyoxylate + NADPH + H+ (R00465, EC 1.1.1.79). Catalysed by glyoxylate/hydroxypyruvate/2-ketogluconate reductase: J172_02897.
L-erythro-4-Hydroxyglutamate <=> L-1-Pyrroline-3-hydroxy-5-carboxylate. L-1-Pyrroline-3-hydroxy-5-carboxylate + NAD+ + 2 H2O <=> L-erythro-4-Hydroxyglutamate + NADH + H+ (R04444, EC 1.2.1.88). Catalysed by RHH-type transcriptional regulator, proline utilization regulon repressor / proline dehydrogenase / delta 1-pyrroline-5-carboxylate dehydrogenase: J172_04058.
L-erythro-4-Hydroxyglutamate <=> L-1-Pyrroline-3-hydroxy-5-carboxylate. L-1-Pyrroline-3-hydroxy-5-carboxylate + NADP+ + 2 H2O <=> L-erythro-4-Hydroxyglutamate + NADPH + H+ (R04445, EC 1.2.1.88). Catalysed by RHH-type transcriptional regulator, proline utilization regulon repressor / proline dehydrogenase / delta 1-pyrroline-5-carboxylate dehydrogenase: J172_04058.
L-erythro-4-Hydroxyglutamate <=> L-4-Hydroxyglutamate semialdehyde. L-erythro-4-Hydroxyglutamate + NADH + H+ <=> L-4-Hydroxyglutamate semialdehyde + NAD+ + H2O (R05051, EC 1.2.1.88). Catalysed by RHH-type transcriptional regulator, proline utilization regulon repressor / proline dehydrogenase / delta 1-pyrroline-5-carboxylate dehydrogenase: J172_04058.
Pyridoxine <=> Pyridoxine phosphate. ATP + Pyridoxine <=> ADP + Pyridoxine phosphate (R01909, EC 2.7.1.35). Catalysed by pyridoxine kinase: J172_01666.
Glycine <=> L-2-Amino-3-oxobutanoic acid. Acetyl-CoA + Glycine <=> CoA + L-2-Amino-3-oxobutanoic acid (R00371, EC 2.3.1.29). Catalysed by glycine C-acetyltransferase: J172_01133.
Glycine <=> L-Threonine. L-Threonine <=> Glycine + Acetaldehyde (R00751, EC 4.1.2.48). Catalysed by threonine aldolase: J172_00591.
L-Threonine <=> L-2-Amino-3-oxobutanoic acid. L-Threonine + NAD+ <=> L-2-Amino-3-oxobutanoic acid + NADH + H+ (R01465, EC 1.1.1.103). Catalysed by threonine 3-dehydrogenase: J172_01139.
Pyruvate <=> (S)-Lactate. (S)-Lactate + 2 Ferricytochrome c <=> Pyruvate + 2 Ferrocytochrome c + 2 H+ (R00196, EC 1.1.2.3). Catalysed by L-lactate dehydrogenase (cytochrome): J172_00239.
Acetate <=> Acetyl adenylate. ATP + Acetate <=> Diphosphate + Acetyl adenylate (R00316, EC 6.2.1.1). Catalysed by acetyl-CoA synthetase: J172_04349.
Acetyl adenylate <=> Acetyl-CoA. Acetyl adenylate + CoA <=> AMP + Acetyl-CoA (R00236, EC 6.2.1.1). Catalysed by acetyl-CoA synthetase: J172_04349.
Acetaldehyde <=> Acetate. Acetaldehyde + NAD+ + H2O <=> Acetate + NADH + H+ (R00710, EC 1.2.1.3). Catalysed by aldehyde dehydrogenase (NAD+): J172_01000, J172_04410.
Acetaldehyde <=> Acetate. Acetaldehyde + NADP+ + H2O <=> Acetate + NADPH + H+ (R00711, EC 1.2.1.-). Catalysed by aldehyde dehydrogenase: J172_00234.
Acetyl phosphate <=> Acetate. Acetyl phosphate + H2O <=> Acetate + Orthophosphate (R00317, EC 3.6.1.7). Catalysed by acylphosphatase: J172_01056.
Pyruvate <=> Acetyl-CoA. Pyruvate + CoA + NAD+ <=> Acetyl-CoA + CO2 + NADH + H+ (R00209, EC 1.2.1.104). Catalysed by pyruvate dehydrogenase E1 component: J172_00689; dihydrolipoyl dehydrogenase: J172_01676, J172_03834; pyruvate dehydrogenase E2 component (dihydrolipoyllysine-residue acetyltransferase): J172_03836.
Pyruvate <=> L-Cysteine. L-Cysteine + H2O <=> Hydrogen sulfide + Pyruvate + Ammonia (R00782, EC 4.4.1.1). Catalysed by cystathionine gamma-lyase: J172_03778.
L-Cystine <=> Thiocysteine. L-Cystine + H2O <=> Pyruvate + Ammonia + Thiocysteine (R02408, EC 4.4.1.1). Catalysed by cystathionine gamma-lyase: J172_03778.
D-Alanine <=> D-Alanyl-D-alanine. ATP + 2 D-Alanine <=> ADP + Orthophosphate + D-Alanyl-D-alanine (R01150, EC 6.3.2.4). Catalysed by D-alanine-D-alanine ligase: J172_00897.
Pyruvate <=> Mercaptopyruvate. Mercaptopyruvate + Thioredoxin <=> Hydrogen sulfide + Pyruvate + Thioredoxin disulfide (R03105, EC 2.8.1.2). Catalysed by thiosulfate/3-mercaptopyruvate sulfurtransferase: J172_01730.
L-Cysteine <=> D-Cysteine (R00903, EC 5.1.1.10). Catalysed by amino-acid racemase: J172_01949.
Pyruvate <=> Acetate. Pyruvate + Ubiquinone + H2O <=> Acetate + Ubiquinol + CO2 (R03145, EC 1.2.5.1). Catalysed by pyruvate dehydrogenase (quinone): J172_00332.
Phosphoenolpyruvate <=> Pyruvate. Nucleoside triphosphate + Pyruvate <=> NDP + Phosphoenolpyruvate (R02320, EC 2.7.1.40). Catalysed by pyruvate kinase: J172_03519.
2-Oxoglutarate <=> Succinyl-CoA. 2-Oxoglutarate + CoA + NAD+ <=> Succinyl-CoA + CO2 + NADH + H+ (R08549, EC 1.2.1.105). Catalysed by 2-oxoglutarate dehydrogenase E1 component: J172_01678; dihydrolipoyl dehydrogenase: J172_01676, J172_03834; 2-oxoglutarate dehydrogenase E2 component (dihydrolipoamide succinyltransferase): J172_01677.
L-Glutamine <=> D-Glutamine (R00579, EC 5.1.1.10). Catalysed by amino-acid racemase: J172_01949.
5'-Methylthioadenosine <=> 5'-S-Methyl-5'-thioinosine. 5'-Methylthioadenosine + H2O <=> 5'-S-Methyl-5'-thioinosine + Ammonia (R09660, EC 3.5.4.31). Catalysed by 5-methylthioadenosine/S-adenosylhomocysteine deaminase: J172_02541.
5'-S-Methyl-5'-thioinosine <=> S-Methyl-5-thio-D-ribose 1-phosphate. 5'-S-Methyl-5'-thioinosine + Orthophosphate <=> Hypoxanthine + S-Methyl-5-thio-D-ribose 1-phosphate (R09668, EC 2.4.2.44). Catalysed by 5'-methylthioinosine phosphorylase: J172_01471.
Succinate semialdehyde <=> 2,4-Dihydroxyhept-2-enedioate. Succinate semialdehyde + Pyruvate <=> 2,4-Dihydroxyhept-2-enedioate (R01647, EC 4.1.2.52). Catalysed by 4-hydroxy-2-oxoheptanedioate aldolase: J172_03348.
2-Methylprop-2-enoyl-CoA <=> (S)-3-Hydroxyisobutyryl-CoA. 2-Methylprop-2-enoyl-CoA + H2O <=> (S)-3-Hydroxyisobutyryl-CoA (R04224, EC 4.2.1.17). Catalysed by 3-hydroxyacyl-CoA dehydrogenase / enoyl-CoA hydratase / 3-hydroxybutyryl-CoA epimerase: J172_01453.
(S)-3-Hydroxyisobutyrate <=> (S)-Methylmalonate semialdehyde. (S)-3-Hydroxyisobutyrate + NAD+ <=> (S)-Methylmalonate semialdehyde + NADH + H+ (R05066, EC 1.1.1.31). Catalysed by 3-hydroxyisobutyrate dehydrogenase: J172_01451, J172_02437.
(S)-Methylmalonate semialdehyde <=> Propanoyl-CoA. (S)-Methylmalonate semialdehyde + CoA + NAD+ <=> Propanoyl-CoA + CO2 + NADH + H+ (R00935, EC 1.2.1.27). Catalysed by malonate-semialdehyde dehydrogenase (acetylating) / methylmalonate-semialdehyde dehydrogenase: J172_01447.
(S)-Methylmalonate semialdehyde <=> Methylmalonate. (S)-Methylmalonate semialdehyde + NAD+ + H2O <=> Methylmalonate + NADH + H+ (R03869, EC 1.2.1.3). Catalysed by aldehyde dehydrogenase (NAD+): J172_01000, J172_04410.
(S)-Methylmalonate semialdehyde <=> L-3-Aminoisobutanoate. L-Alanine + (S)-Methylmalonate semialdehyde <=> Pyruvate + L-3-Aminoisobutanoate (R04187, EC 2.6.1.18). Catalysed by beta-alanine--pyruvate transaminase: J172_02656.
2-Methylpropanoyl-CoA <=> [Dihydrolipoyllysine-residue (2-methylpropanoyl)transferase] S-(2-methylpropanoyl)dihydrolipoyllysine. 2-Methylpropanoyl-CoA + Enzyme N6-(dihydrolipoyl)lysine <=> CoA + [Dihydrolipoyllysine-residue (2-methylpropanoyl)transferase] S-(2-methylpropanoyl)dihydrolipoyllysine (R02662, EC 2.3.1.168). Catalysed by 2-oxoisovalerate dehydrogenase E2 component (dihydrolipoyl transacylase): J172_00558.
(9Z,12Z,15Z)-Octadecatrienoic acid <=> Phosphatidylcholine. Phosphatidylcholine + H2O <=> 1-Acyl-sn-glycero-3-phosphocholine + (9Z,12Z,15Z)-Octadecatrienoic acid (R07859, EC 3.1.1.4). Catalysed by phospholipase A1/A2: J172_01601.
(9Z,12Z,15Z)-Octadecatrienoic acid <=> Phosphatidylcholine. Phosphatidylcholine + H2O <=> 2-Acyl-sn-glycero-3-phosphocholine + (9Z,12Z,15Z)-Octadecatrienoic acid (R07860, EC 3.1.1.32). Catalysed by phospholipase A1/A2: J172_01601.
D-Phenylalanine <=> Phenylpyruvate. D-Phenylalanine + H2O + Quinone <=> Phenylpyruvate + Ammonia + Hydroquinone (R01374, EC 1.4.5.1). Catalysed by D-amino-acid dehydrogenase: J172_02924, J172_03863.
Phenylpyruvate <=> 2-Hydroxyphenylacetate. Phenylpyruvate + Oxygen <=> 2-Hydroxyphenylacetate + CO2 (R01372, EC 1.13.11.27). Catalysed by 4-hydroxyphenylpyruvate dioxygenase: J172_00567.
2-Phenylacetamide <=> Phenylacetic acid. 2-Phenylacetamide + H2O <=> Phenylacetic acid + Ammonia (R02540, EC 3.5.1.4). Catalysed by amidase: J172_01120.
3-Fumarylpyruvate <=> Fumarate + Pyruvate. 3-Fumarylpyruvate + H2O <=> Fumarate + Pyruvate (R01085, EC 3.7.1.20). Catalysed by fumarylpyruvate hydrolase: J172_03481.
L-Phenylalanine <=> 2-Phenylacetamide. L-Phenylalanine + Oxygen <=> 2-Phenylacetamide + CO2 (R00698, EC 1.11.1.21). Catalysed by catalase-peroxidase: J172_01434.
L-Phenylalanine <=> L-Tyrosine. Tetrahydrobiopterin + L-Phenylalanine + Oxygen <=> Dihydrobiopterin + L-Tyrosine + H2O (R01795, EC 1.14.16.1). Catalysed by phenylalanine-4-hydroxylase: J172_00281.
Mandelonitrile <=> Prunasin. Prunasin + H2O <=> Mandelonitrile + D-Glucose (R02558, EC 3.2.1.21). Catalysed by beta-glucosidase: J172_01586, J172_01940, J172_03253, J172_04038, J172_04404.
Prunasin <=> Amygdalin. Prunasin + D-Glucose <=> Amygdalin + H2O (R02985, EC 3.2.1.21). Catalysed by beta-glucosidase: J172_01586, J172_01940, J172_03253, J172_04038, J172_04404.
Quercetin <=> Isoquercitrin. Isoquercitrin + H2O <=> Quercetin + beta-D-Glucose (R13065, EC 3.2.1.21). Catalysed by beta-glucosidase: J172_01586, J172_01940, J172_03253, J172_04038, J172_04404.
Feruloyl-CoA <=> 4-Hydroxy-3-methoxyphenyl-beta-hydroxypropanoyl-CoA. Feruloyl-CoA + H2O <=> 4-Hydroxy-3-methoxyphenyl-beta-hydroxypropanoyl-CoA (R05772, EC 4.1.2.61). Catalysed by feruloyl-CoA hydratase/lyase: J172_01001.
4-Hydroxy-3-methoxyphenyl-beta-hydroxypropanoyl-CoA <=> 4-Hydroxy-3-methoxy-benzaldehyde. 4-Hydroxy-3-methoxyphenyl-beta-hydroxypropanoyl-CoA <=> 4-Hydroxy-3-methoxy-benzaldehyde + Acetyl-CoA (R05773, EC 4.1.2.61). Catalysed by feruloyl-CoA hydratase/lyase: J172_01001.
4-Coumaryl alcohol <=> p-Hydroxyphenyl lignin (R04007, EC 1.11.1.21). Catalysed by catalase-peroxidase: J172_01434.
Coniferyl alcohol <=> Guaiacyl lignin (R02596, EC 1.11.1.21). Catalysed by catalase-peroxidase: J172_01434.
Sinapyl alcohol <=> Syringyl lignin (R03919, EC 1.11.1.21). Catalysed by catalase-peroxidase: J172_01434.
Itaconate <=> Itaconyl-CoA. ATP + Itaconate + CoA <=> ADP + Orthophosphate + Itaconyl-CoA (R02404, EC 6.2.1.5). Catalysed by succinyl-CoA synthetase alpha subunit: J172_03411; succinyl-CoA synthetase beta subunit: J172_03412.
D-Fructose 6-phosphate <=> D-Fructose 1,6-bisphosphate. Diphosphate + D-Fructose 6-phosphate <=> Orthophosphate + D-Fructose 1,6-bisphosphate (R00764, EC 2.7.1.90). Catalysed by ATP-dependent phosphofructokinase / diphosphate-dependent phosphofructokinase: J172_03613.
GTP <=> GMP. GTP + H2O <=> GMP + Diphosphate (R00426, EC 3.6.1.9). Catalysed by nucleoside triphosphate diphosphatase: J172_03242.
GTP <=> Guanosine 3'-diphosphate 5'-triphosphate. ATP + GTP <=> AMP + Guanosine 3'-diphosphate 5'-triphosphate (R00429, EC 2.7.6.5). Catalysed by GTP pyrophosphokinase: J172_03286; GTP diphosphokinase / guanosine-3',5'-bis(diphosphate) 3'-diphosphatase: J172_03568.
Guanosine 3'-diphosphate 5'-triphosphate <=> Guanosine 3',5'-bis(diphosphate). Guanosine 3'-diphosphate 5'-triphosphate + H2O <=> Guanosine 3',5'-bis(diphosphate) + Orthophosphate (R03409, EC 3.6.1.11, 3.6.1.40). Catalysed by exopolyphosphatase / guanosine-5'-triphosphate,3'-diphosphate pyrophosphatase: J172_01157.
Guanosine 3',5'-bis(diphosphate) <=> GDP. Guanosine 3',5'-bis(diphosphate) + H2O <=> GDP + Diphosphate (R00336, EC 3.1.7.2). Catalysed by GTP diphosphokinase / guanosine-3',5'-bis(diphosphate) 3'-diphosphatase: J172_03568.
GDP <=> GTP. GTP + Pyruvate <=> GDP + Phosphoenolpyruvate (R00430, EC 2.7.1.40). Catalysed by pyruvate kinase: J172_03519.
GTP <=> 3',5'-Cyclic GMP. GTP <=> 3',5'-Cyclic GMP + Diphosphate (R00434, EC 4.6.1.1). Catalysed by adenylate cyclase: J172_01465.
Guanine <=> GMP. GMP + Diphosphate <=> Guanine + 5-Phospho-alpha-D-ribose 1-diphosphate (R01229, EC 2.4.2.8). Catalysed by hypoxanthine phosphoribosyltransferase: J172_01470.
Xanthine <=> Xanthosine 5'-phosphate. Xanthosine 5'-phosphate + Diphosphate <=> Xanthine + 5-Phospho-alpha-D-ribose 1-diphosphate (R02142, EC 2.4.2.8). Catalysed by hypoxanthine phosphoribosyltransferase: J172_01470.
Xanthosine 5'-phosphate <=> Xanthosine. Xanthosine 5'-phosphate + H2O <=> Xanthosine + Orthophosphate (R02719, EC 3.1.3.5). Catalysed by 5'-nucleotidase: J172_01739; 5'/3'-nucleotidase: J172_01870.
dGTP <=> dGMP. dGTP + H2O <=> dGMP + Diphosphate (R01855, EC 3.6.1.-). Catalysed by XTP/dITP diphosphohydrolase: J172_03574.
Deoxyguanosine <=> dGMP. dGMP + H2O <=> Deoxyguanosine + Orthophosphate (R01968, EC 3.1.3.5). Catalysed by 5'-nucleotidase: J172_01739; 5'/3'-nucleotidase: J172_01870.
Dihydrofolate <=> Folate. Dihydrofolate + NAD+ <=> Folate + NADH + H+ (R02235, EC 1.5.1.3). Catalysed by dihydrofolate reductase: J172_00962.
Folate <=> Tetrahydrofolate. Tetrahydrofolate + 2 NAD+ <=> Folate + 2 NADH + 2 H+ (R00937, EC 1.5.1.3). Catalysed by dihydrofolate reductase: J172_00962.
Tetrahydrofolate <=> 10-Formyltetrahydrofolate. 10-Formyltetrahydrofolate + H2O <=> Formate + Tetrahydrofolate (R00944, EC 3.5.1.10). Catalysed by formyltetrahydrofolate deformylase: J172_00434.
Folinic acid <=> 5,10-Methenyltetrahydrofolate. ATP + Folinic acid + H+ <=> ADP + Orthophosphate + 5,10-Methenyltetrahydrofolate (R02301, EC 6.3.3.2). Catalysed by 5-formyltetrahydrofolate cyclo-ligase: J172_03586.
Tetrahydrofolate <=> 10-Formyltetrahydrofolate. L-Methionyl-tRNA + 10-Formyltetrahydrofolate <=> Tetrahydrofolate + N-Formylmethionyl-tRNA (R03940, EC 2.1.2.9). Catalysed by methionyl-tRNA formyltransferase: J172_03968.
Tetrahydrofolate <=> 5,10-Methenyltetrahydrofolate. 5'-Phosphoribosylglycinamide + 5,10-Methenyltetrahydrofolate + H2O <=> 5'-Phosphoribosyl-N-formylglycinamide + Tetrahydrofolate (R04326, EC 2.1.2.2). Catalysed by phosphoribosylglycinamide formyltransferase 1: J172_03137.
Folate <=> Tetrahydrofolate. Tetrahydrofolate + 2 NADP+ <=> Folate + 2 NADPH + 2 H+ (R00940, EC 1.5.1.3). Catalysed by dihydrofolate reductase: J172_00962.
Dihydrofolate <=> Folate. Dihydrofolate + NADP+ <=> Folate + NADPH + H+ (R02236, EC 1.5.1.3). Catalysed by dihydrofolate reductase: J172_00962.
Thiosulfate <=> Sulfite. Thiosulfate + Cyanide ion <=> Sulfite + Thiocyanate (R01931, EC 2.8.1.1). Catalysed by thiosulfate/3-mercaptopyruvate sulfurtransferase: J172_01730.
P1,P4-Bis(5'-adenosyl)tetraphosphate <=> ADP. P1,P4-Bis(5'-adenosyl)tetraphosphate + H2O <=> 2 ADP (R00125, EC 3.6.1.41). Catalysed by bis(5'-nucleosyl)-tetraphosphatase (symmetrical): J172_00979.
AMP <=> Adenine. AMP + H2O <=> Adenine + D-Ribose 5-phosphate (R00182, EC 3.2.2.4). Catalysed by pyrimidine/purine-5'-nucleotide nucleosidase: J172_02843.
AMP <=> Adenosine. ATP + Adenosine <=> ADP + AMP (R00185, EC 2.7.1.20). Catalysed by adenosine kinase: J172_00767.
Adenosine <=> Adenine. Adenosine + Orthophosphate <=> Adenine + alpha-D-Ribose 1-phosphate (R01561, EC 2.4.2.1). Catalysed by purine-nucleoside/S-methyl-5'-thioadenosine phosphorylase / adenosine deaminase: J172_03391.
AMP <=> Adenine. AMP + Diphosphate <=> Adenine + 5-Phospho-alpha-D-ribose 1-diphosphate (R00190, EC 2.4.2.7). Catalysed by adenine phosphoribosyltransferase: J172_02554.
ATP <=> AMP. ATP + H2O <=> AMP + Diphosphate (R00087, EC 3.6.1.9). Catalysed by nucleoside triphosphate diphosphatase: J172_03242.
ATP <=> 3',5'-Cyclic AMP. ATP <=> 3',5'-Cyclic AMP + Diphosphate (R00089, EC 4.6.1.1). Catalysed by adenylate cyclase: J172_01465.
dATP <=> dADP. dATP + Pyruvate <=> dADP + Phosphoenolpyruvate (R01138, EC 2.7.1.40). Catalysed by pyruvate kinase: J172_03519.
dADP <=> dAMP. ATP + dAMP <=> ADP + dADP (R01547, EC 2.7.4.3). Catalysed by adenylate kinase: J172_03612.
dAMP <=> Deoxyadenosine. dAMP + H2O <=> Deoxyadenosine + Orthophosphate (R02088, EC 3.1.3.5). Catalysed by 5'-nucleotidase: J172_01739; 5'/3'-nucleotidase: J172_01870.
Deoxyadenosine <=> Deoxyinosine. Deoxyadenosine + H2O <=> Deoxyinosine + Ammonia (R02556, EC 3.5.4.4). Catalysed by adenosine deaminase: J172_00418.
Methanesulfonic acid <=> Sulfite. Methanesulfonic acid + Reduced FMN + Oxygen <=> FMN + Sulfite + H2O + Formaldehyde (R10206, EC 1.14.14.34, 1.14.14.5). Catalysed by FMN reductase: J172_00444, J172_00969; alkanesulfonate monooxygenase: J172_00968.
L-Methionine <=> L-Methionine S-oxide. L-Methionine + Thioredoxin disulfide + H2O <=> L-Methionine S-oxide + Thioredoxin (R02025, EC 1.8.4.14). Catalysed by L-methionine (R)-S-oxide reductase: J172_03793.
Cob(I)yrinate a,c diamide <=> Adenosyl cobyrinate a,c diamide. Cob(I)yrinate a,c diamide + ATP <=> Adenosyl cobyrinate a,c diamide + Triphosphate (R05220, EC 2.5.1.17). Catalysed by cob(I)alamin adenosyltransferase: J172_00988; cob(I)alamin adenosyltransferase: J172_03364.
1-(5'-Phosphoribosyl)-5-amino-4-imidazolecarboxamide <=> 5-Amino-4-imidazolecarboxyamide. 1-(5'-Phosphoribosyl)-5-amino-4-imidazolecarboxamide + Diphosphate <=> 5-Amino-4-imidazolecarboxyamide + 5-Phospho-alpha-D-ribose 1-diphosphate (R04378, EC 2.4.2.7). Catalysed by adenine phosphoribosyltransferase: J172_02554.
IMP <=> Hypoxanthine. IMP + Diphosphate <=> Hypoxanthine + 5-Phospho-alpha-D-ribose 1-diphosphate (R01132, EC 2.4.2.8). Catalysed by hypoxanthine phosphoribosyltransferase: J172_01470.
Dimethylallyl diphosphate <=> tRNA containing 6-isopentenyladenosine. Dimethylallyl diphosphate + tRNA adenine <=> Diphosphate + tRNA containing 6-isopentenyladenosine (R01122, EC 2.5.1.75). Catalysed by tRNA dimethylallyltransferase: J172_01880.
3-Methyl-2-oxobutanoic acid <=> L-Valine. L-Valine + Pyruvate <=> 3-Methyl-2-oxobutanoic acid + L-Alanine (R01215, EC 2.6.1.66). Catalysed by alanine-synthesizing transaminase: J172_03672.
3-Methyl-2-oxobutanoic acid <=> L-Valine. L-Valine + H2O + NAD+ <=> 3-Methyl-2-oxobutanoic acid + Ammonia + NADH + H+ (R01434, EC 1.4.1.9). Catalysed by leucine dehydrogenase: J172_01486.
3-Methyl-2-oxobutanoic acid <=> [Dihydrolipoyllysine-residue (2-methylpropanoyl)transferase] S-(2-methylpropanoyl)dihydrolipoyllysine. 3-Methyl-2-oxobutanoic acid + Enzyme N6-(lipoyl)lysine <=> [Dihydrolipoyllysine-residue (2-methylpropanoyl)transferase] S-(2-methylpropanoyl)dihydrolipoyllysine + CO2 (R01701, EC 1.2.4.4). Catalysed by 2-oxoisovalerate dehydrogenase E1 component subunit alpha: J172_00561; 2-oxoisovalerate dehydrogenase E1 component subunit beta: J172_00560.
2-Oxobutanoate <=> 2-(alpha-Hydroxypropyl)thiamine diphosphate. 2-Oxobutanoate + Thiamin diphosphate <=> 2-(alpha-Hydroxypropyl)thiamine diphosphate + CO2 (R10996, EC 1.2.4.4). Catalysed by 2-oxoisovalerate dehydrogenase E1 component subunit alpha: J172_00561; 2-oxoisovalerate dehydrogenase E1 component subunit beta: J172_00560.
2-(alpha-Hydroxypropyl)thiamine diphosphate <=> Enzyme N6-(S-propyldihydrolipoyl)lysine. 2-(alpha-Hydroxypropyl)thiamine diphosphate + Enzyme N6-(lipoyl)lysine <=> Enzyme N6-(S-propyldihydrolipoyl)lysine + Thiamin diphosphate (R10997, EC 1.2.4.4). Catalysed by 2-oxoisovalerate dehydrogenase E1 component subunit alpha: J172_00561; 2-oxoisovalerate dehydrogenase E1 component subunit beta: J172_00560.
(S)-3-Methyl-2-oxopentanoic acid <=> L-Isoleucine. L-Isoleucine + NAD+ + H2O <=> (S)-3-Methyl-2-oxopentanoic acid + Ammonia + NADH + H+ (R02196, EC 1.4.1.9). Catalysed by leucine dehydrogenase: J172_01486.
(S)-3-Methyl-2-oxopentanoic acid <=> [Dihydrolipoyllysine-residue (2-methylpropanoyl)transferase] S-(2-methylbutanoyl)dihydrolipoyllysine. (S)-3-Methyl-2-oxopentanoic acid + Enzyme N6-(lipoyl)lysine <=> [Dihydrolipoyllysine-residue (2-methylpropanoyl)transferase] S-(2-methylbutanoyl)dihydrolipoyllysine + CO2 (R04225, EC 1.2.4.4). Catalysed by 2-oxoisovalerate dehydrogenase E1 component subunit alpha: J172_00561; 2-oxoisovalerate dehydrogenase E1 component subunit beta: J172_00560.
(S)-2-Methylbutanoyl-CoA <=> [Dihydrolipoyllysine-residue (2-methylpropanoyl)transferase] S-(2-methylbutanoyl)dihydrolipoyllysine. (S)-2-Methylbutanoyl-CoA + Enzyme N6-(dihydrolipoyl)lysine <=> CoA + [Dihydrolipoyllysine-residue (2-methylpropanoyl)transferase] S-(2-methylbutanoyl)dihydrolipoyllysine (R03174, EC 2.3.1.168). Catalysed by 2-oxoisovalerate dehydrogenase E2 component (dihydrolipoyl transacylase): J172_00558.
alpha-D-Glucose <=> D-Fructose (R00878, EC 5.3.1.5). Catalysed by xylose isomerase: J172_01922, J172_04398.
D-Fructose <=> D-Fructose 6-phosphate. ATP + D-Fructose <=> ADP + D-Fructose 6-phosphate (R00760, EC 2.7.1.4). Catalysed by fructokinase: J172_01701.
D-Fructose 1-phosphate <=> Glycerone phosphate. D-Fructose 1-phosphate <=> Glycerone phosphate + D-Glyceraldehyde (R02568, EC 4.1.2.13). Catalysed by fructose-bisphosphate aldolase, class I: J172_03518.
D-Fructose 1-phosphate <=> D-Fructose 1,6-bisphosphate. ATP + D-Fructose 1-phosphate <=> ADP + D-Fructose 1,6-bisphosphate (R13203, EC 2.7.1.56). Catalysed by 1-phosphofructokinase: J172_02668.
D-Mannose <=> D-Mannose 6-phosphate. Protein N(pi)-phospho-L-histidine + D-Mannose <=> Protein histidine + D-Mannose 6-phosphate (R02630, EC 2.7.1.191). Catalysed by mannose PTS system EIIA component: J172_03153.
D-Fructose <=> D-Fructose 1-phosphate. Protein N(pi)-phospho-L-histidine + D-Fructose <=> Protein histidine + D-Fructose 1-phosphate (R03232, EC 2.7.1.202). Catalysed by fructose PTS system EIIBC or EIIC component: J172_02669.
alpha-D-Glucose <=> beta-D-Glucose (R01602, EC 5.1.3.3). Catalysed by aldose 1-epimerase: J172_01420.
beta-D-Glucose <=> beta-D-Glucose 6-phosphate. ATP + beta-D-Glucose <=> ADP + beta-D-Glucose 6-phosphate (R01600, EC 2.7.1.2). Catalysed by glucokinase: J172_02220, J172_03247, J172_03293.
CTP <=> CMP. CTP + H2O <=> CMP + Diphosphate (R00515, EC 3.6.1.9, 3.6.1.-). Catalysed by nucleoside triphosphate diphosphatase: J172_03242; nucleoside triphosphate pyrophosphatase: J172_02944.
CMP <=> Cytosine. CMP + H2O <=> Cytosine + D-Ribose 5-phosphate (R00510, EC 3.2.2.10). Catalysed by pyrimidine/purine-5'-nucleotide nucleosidase: J172_02843.
CMP <=> Cytidine. CMP + H2O <=> Cytidine + Orthophosphate (R00511, EC 3.1.3.5). Catalysed by 5'-nucleotidase: J172_01739; 5'/3'-nucleotidase: J172_01870.
Uracil <=> Cytosine. Cytosine + H2O <=> Uracil + Ammonia (R00974, EC 3.5.4.1). Catalysed by cytosine/creatinine deaminase: J172_00751.
CDP <=> CMP. ATP + CMP <=> ADP + CDP (R00512, EC 2.7.4.25). Catalysed by CMP/dCMP kinase: J172_02462.
dCTP <=> dUTP. dCTP + H2O <=> dUTP + Ammonia (R02325, EC 3.5.4.13). Catalysed by dCTP deaminase: J172_02913.
dUDP <=> dUMP. ATP + dUMP <=> ADP + dUDP (R02098, EC 2.7.4.9). Catalysed by dTMP kinase: J172_04183.
L-Serine <=> D-Serine (R00589, EC 5.1.1.10). Catalysed by amino-acid racemase: J172_01949.
L-Serine <=> Dehydroalanine. L-Serine <=> Dehydroalanine + H2O (R00590, EC 4.3.1.17). Catalysed by L-serine dehydratase: J172_03213.
L-Serine <=> L-Cysteine. L-Serine + Hydrogen sulfide <=> L-Cysteine + H2O (R00891, EC 4.2.1.22). Catalysed by cystathionine beta-synthase: J172_03779.
L-Serine <=> 5,10-Methylenetetrahydromethanopterin. L-Serine + 5,6,7,8-Tetrahydromethanopterin <=> 5,10-Methylenetetrahydromethanopterin + Glycine + H2O (R09099, EC 2.1.2.1). Catalysed by glycine hydroxymethyltransferase: J172_00857.
N-Acetyl-D-glucosamine <=> N-Acetyl-alpha-D-glucosamine 1-phosphate. N-Acetyl-D-glucosamine + ATP <=> N-Acetyl-alpha-D-glucosamine 1-phosphate + ADP (R08968, EC 2.7.1.162, 2.7.1.-). Catalysed by N-acetylmuramate 1-kinase: J172_03130.
Chitobiose <=> N-Acetyl-D-glucosamine. Chitobiose + H2O <=> 2 N-Acetyl-D-glucosamine (R00022, EC 3.2.1.52). Catalysed by beta-N-acetylhexosaminidase: J172_01469; hexosaminidase: J172_03251.
Uroporphyrinogen I <=> Coproporphyrinogen I. Uroporphyrinogen I <=> Coproporphyrinogen I + 4 CO2 (R04972, EC 4.1.1.37). Catalysed by uroporphyrinogen decarboxylase: J172_03190.
Heme <=> Heme O. Heme + H2O + trans,trans-Farnesyl diphosphate <=> Heme O + Diphosphate (R07411, EC 2.5.1.141). Catalysed by heme o synthase: J172_04047.
Heme O <=> Heme A. Heme O + H2O + 2 Acceptor <=> Heme A + 2 Reduced acceptor (R07412, EC 1.17.99.9). Catalysed by heme a synthase: J172_04048.
L-Proline <=> Hydroxyproline. L-Proline + 2-Oxoglutarate + Oxygen <=> Hydroxyproline + Succinate + CO2 (R01252, EC 1.14.11.2). Catalysed by prolyl 4-hydroxylase: J172_00803, J172_01487.
Hydroxyproline <=> L-1-Pyrroline-3-hydroxy-5-carboxylate. Hydroxyproline + NAD+ <=> L-1-Pyrroline-3-hydroxy-5-carboxylate + NADH + H+ (R03291, EC 1.5.1.2). Catalysed by pyrroline-5-carboxylate reductase: J172_03102.
Hydroxyproline <=> L-1-Pyrroline-3-hydroxy-5-carboxylate. Hydroxyproline + NADP+ <=> L-1-Pyrroline-3-hydroxy-5-carboxylate + NADPH + H+ (R03293, EC 1.5.1.2). Catalysed by pyrroline-5-carboxylate reductase: J172_03102.
L-Proline <=> D-Proline (R01255, EC 5.1.1.4). Catalysed by proline racemase: J172_02387.
alpha-D-Ribose 1-phosphate <=> D-Ribose 5-phosphate (R01057, EC 5.4.2.2). Catalysed by phosphomannomutase / phosphoglucomutase: J172_03754, J172_04081.
UMP <=> UTP. UTP + H2O <=> UMP + Diphosphate (R00662, EC 3.6.1.9, 3.6.1.-). Catalysed by nucleoside triphosphate diphosphatase: J172_03242; nucleoside triphosphate pyrophosphatase: J172_02944; UTP pyrophosphatase: J172_01488.
UMP <=> Uridine. UMP + H2O <=> Uridine + Orthophosphate (R00963, EC 3.1.3.5). Catalysed by 5'-nucleotidase: J172_01739; 5'/3'-nucleotidase: J172_01870.
UMP <=> Uracil. UMP + Diphosphate <=> Uracil + 5-Phospho-alpha-D-ribose 1-diphosphate (R00966, EC 2.4.2.9). Catalysed by uracil phosphoribosyltransferase: J172_02689.
UMP <=> Uracil. UMP + H2O <=> Uracil + D-Ribose 5-phosphate (R12955, EC 3.2.2.10). Catalysed by pyrimidine/purine-5'-nucleotide nucleosidase: J172_02843.
Riboflavin <=> FMN. FMN + H2O <=> Riboflavin + Orthophosphate (R00548, EC 3.1.3.102, 3.1.3.2). Catalysed by 4-phytase / acid phosphatase: J172_00669, J172_00929, J172_04301; acid phosphatase (class A): J172_04543; FMN hydrolase / 5-amino-6-(5-phospho-D-ribitylamino)uracil phosphatase: J172_04154.
Thiamin diphosphate <=> Thiamin monophosphate. Thiamin diphosphate + H2O <=> Thiamin monophosphate + Orthophosphate (R00615, EC 3.6.1.-). Catalysed by ribosome biogenesis GTPase / thiamine phosphate phosphatase: J172_03671.
Thiamin diphosphate <=> Thiamin triphosphate. Thiamin diphosphate + ADP <=> Thiamin triphosphate + AMP (R11319, EC 2.7.4.3). Catalysed by adenylate kinase: J172_03612.
1-Phosphatidyl-D-myo-inositol <=> Inositol 1-phosphate. 1-Phosphatidyl-D-myo-inositol + H2O <=> Inositol 1-phosphate + 1,2-Diacyl-sn-glycerol (R03332, EC 3.1.4.3). Catalysed by phospholipase C: J172_01141, J172_03333.
Inositol 1-phosphate <=> myo-Inositol. Inositol 1-phosphate + H2O <=> myo-Inositol + Orthophosphate (R01185, EC 3.1.3.25). Catalysed by myo-inositol-1(or 4)-monophosphatase: J172_02548.
Menaquinone <=> Menaquinol. Menaquinone + H+ + NADH <=> Menaquinol + NAD+ (R02964, EC 1.6.5.2). Catalysed by NAD(P)H dehydrogenase (quinone): J172_00194, J172_02385; NAD(P)H dehydrogenase (quinone): J172_01053, J172_03883; NAD(P)H dehydrogenase (quinone): J172_00449.
4-Hydroxybenzoate <=> 4-Hydroxybenzaldehyde. 4-Hydroxybenzaldehyde + NAD+ + H2O <=> 4-Hydroxybenzoate + NADH + H+ (R01293, EC 1.2.1.28). Catalysed by benzaldehyde dehydrogenase (NAD): J172_00466.
4-Hydroxybenzoate <=> 3,4-Dihydroxybenzoate. 4-Hydroxybenzoate + Oxygen + NADPH + H+ <=> 3,4-Dihydroxybenzoate + NADP+ + H2O (R01298, EC 1.14.13.2). Catalysed by p-hydroxybenzoate 3-monooxygenase: J172_00468.
2-Polyprenyl-6-methoxyphenol <=> 2-Polyprenyl-6-methoxy-1,4-benzoquinone. 2-Polyprenyl-6-methoxyphenol + Oxygen <=> 2-Polyprenyl-6-methoxy-1,4-benzoquinone + H2O (R08773, EC 1.14.13.-). Catalysed by 2-octaprenyl-6-methoxyphenol hydroxylase: J172_00990.
2-Polyprenyl-6-methoxy-1,4-benzoquinone <=> 2-Polyprenyl-3-methyl-6-methoxy-1,4-benzoquinone. 2-Polyprenyl-6-methoxy-1,4-benzoquinone + S-Adenosyl-L-methionine <=> 2-Polyprenyl-3-methyl-6-methoxy-1,4-benzoquinone + S-Adenosyl-L-homocysteine (R08774). Catalysed by demethylmenaquinone methyltransferase / 2-methoxy-6-polyprenyl-1,4-benzoquinol methylase: J172_00755.
2-Polyprenyl-3-methyl-6-methoxy-1,4-benzoquinone <=> 2-Polyprenyl-3-methyl-5-hydroxy-6-methoxy-1,4-benzoquinone. 2-Polyprenyl-3-methyl-6-methoxy-1,4-benzoquinone + Reduced acceptor + Oxygen <=> 2-Polyprenyl-3-methyl-5-hydroxy-6-methoxy-1,4-benzoquinone + Acceptor + H2O (R08775, EC 1.14.13.-). Catalysed by 3-demethoxyubiquinol 3-hydroxylase: J172_00991; 3-demethoxyubiquinol 3-hydroxylase: J172_00600.

Name of this pathway: Metabolic pathways - Xanthomonas citri pv. citri mf20
KEGG pathway xcf01100
